bin31.fa_assembly.RAST.mdl (vicru93/Community-scale-metabolic-modelling-in-AD): Purine metabolism
Organism: an organism or community that the file does not name
40 reactions and 49 genes.
The model file names no subsystems; reactions are grouped by the subsystem or pathway that their identifiers have in BiGG, VMH, KEGG or MetaCyc, so a group may be only a fragment of its pathway.

- H2O + dGMP → Phosphate + Deoxyguanosine in the cytosol. 2'-Deoxyguanosine 5'-monophosphate phosphohydrolase (EC 3.1.3.5), encoded by bin31.fa_assembly.RAST.CDS.367_mRNA and bin31.fa_assembly.RAST.CDS.367.
- GTP + trdrd → H2O + dGTP + trdox in the cytosol. 2'-Deoxyguanosine 5'-triphosphate:oxydized-thioredoxin 2'-oxidoreductase (EC 1.17.4.2), encoded by bin31.fa_assembly.RAST.CDS.403 and bin31.fa_assembly.RAST.CDS.403_mRNA.
- ATP + dGDP ⇌ ADP + dGTP in the cytosol. ATP:dGDP phosphotransferase (EC 2.7.4.6), encoded by bin31.fa_assembly.RAST.CDS.1963_mRNA and bin31.fa_assembly.RAST.CDS.1963.
- ATP + GDP ⇌ ADP + GTP in the cytosol. ATP:GDP phosphotransferase (EC 2.7.4.6), encoded by bin31.fa_assembly.RAST.CDS.1963_mRNA and bin31.fa_assembly.RAST.CDS.1963.
- H2O + AMP → Phosphate + Adenosine in the cytosol. Adenosine 5'-monophosphate phosphohydrolase (EC 3.1.3.5), encoded by bin31.fa_assembly.RAST.CDS.367_mRNA and bin31.fa_assembly.RAST.CDS.367.
- 5-phosphoribosyl-5-carboxyaminoimidazole ⇌ 5'-Phosphoribosyl-4-carboxy-5-aminoimidazole in the cytosol. 5-carboxyamino-1-(5-phospho-D-ribosyl)imidazole carboxymutase (EC 5.4.99.18), encoded by bin31.fa_assembly.RAST.CDS.1640.
- ATP + L-Aspartate + 5'-Phosphoribosyl-4-carboxy-5-aminoimidazole → ADP + Phosphate + H+ + SAICAR in the cytosol. 1-(5-Phosphoribosyl)-5-amino-4-carboxyimidazole:L-aspartate ligase (ADP-forming) (EC 6.3.2.6), encoded by bin31.fa_assembly.RAST.CDS.969_mRNA and bin31.fa_assembly.RAST.CDS.969.
- SAICAR ⇌ H+ + Fumarate + AICAR in the cytosol. 1-(5'-Phosphoribosyl)-5-amino-4-(N-succinocarboxamide)-imidazole AMP-lyase (EC 4.3.2.2), encoded by bin31.fa_assembly.RAST.CDS.400 and bin31.fa_assembly.RAST.CDS.694.
- Adenylosuccinate ⇌ AMP + Fumarate in the cytosol. N6-(1,2-dicarboxyethyl)AMP AMP-lyase (fumarate-forming) (EC 4.3.2.2), encoded by (bin31.fa_assembly.RAST.CDS.400 and bin31.fa_assembly.RAST.CDS.694) or (bin31.fa_assembly.RAST.CDS.400 and bin31.fa_assembly.RAST.CDS.694).
- PPi + H+ + AICAR ⇌ PRPP + 5-Amino-4-imidazolecarboxyamide in the cytosol. 1-(5'-Phosphoribosyl)-5-amino-4-imidazolecarboxamide:pyrophosphate phosphoribosyltransferase (EC 2.4.2.7), encoded by bin31.fa_assembly.RAST.CDS.1435_mRNA and bin31.fa_assembly.RAST.CDS.1435.
- PRPP + Adenine → PPi + AMP + H+ in the cytosol. AMP:diphosphate phospho-D-ribosyltransferase (EC 2.4.2.7, 2.4.2.8), encoded by bin31.fa_assembly.RAST.CDS.1435_mRNA and bin31.fa_assembly.RAST.CDS.1435.
- H2O + L-Glutamine + PRPP → PPi + L-Glutamate + H+ + 5-Phosphoribosylamine in the cytosol. 5-phosphoribosylamine:diphosphate phospho-alpha-D-ribosyltransferase (glutamate-amidating) (EC 2.4.2.14), encoded by bin31.fa_assembly.RAST.CDS.1807_mRNA and bin31.fa_assembly.RAST.CDS.1807.
- ATP + Glycine + 5-Phosphoribosylamine → ADP + Phosphate + H+ + GAR in the cytosol. 5-Phospho-D-ribosylamine:glycine ligase (ADP-forming) (EC 6.3.4.13), encoded by bin31.fa_assembly.RAST.CDS.1078 and bin31.fa_assembly.RAST.CDS.1078_mRNA.
- ATP + Formate + AICAR → ADP + Phosphate + FAICAR in the cytosol. 5-formaminoimidazole-4-carboxamide-1-beta-D-ribofuranosyl 5'-monophosphate synthetase (EC 6.3.4.23, 6.3.4.-), no gene assigned.
- H2O + IMP ⇌ FAICAR in the cytosol. IMP 1,2-hydrolase (decyclizing) (EC 2.1.2.3, 3.5.4.10), encoded by bin31.fa_assembly.RAST.CDS.1882.
- H2O + ADPribose → AMP + 2 H+ + ribose-5-phosphate in the cytosol. ADPribose ribophosphohydrolase (EC 3.6.1.-, 3.6.1.13, 3.6.1.21, 3.6.1.53), encoded by bin31.fa_assembly.RAST.CDS.1430_mRNA and bin31.fa_assembly.RAST.CDS.1430.
- ATP → PPi + H+ + cAMP in the cytosol. ATP diphosphate-lyase (cyclizing; 3',5'-cyclic-AMP-forming) (EC 4.6.1.1), encoded by bin31.fa_assembly.RAST.CDS.865 and bin31.fa_assembly.RAST.CDS.865_mRNA.
- H2O + cAMP ⇌ AMP + H+ in the cytosol. Adenosine 3',5'-phosphate 5'-nucleotidohydrolase (EC 3.1.4.17, 3.1.4.53), encoded by bin31.fa_assembly.RAST.CDS.627_mRNA and bin31.fa_assembly.RAST.CDS.627.
- H2O + ATP + L-Glutamine + N-Formyl-GAR → ADP + Phosphate + L-Glutamate + H+ + 5'-Phosphoribosylformylglycinamidine in the cytosol. 5'-Phosphoribosylformylglycinamide:L-glutamine amido-ligase (ADP-forming) (EC 6.3.5.3), encoded by bin31.fa_assembly.RAST.CDS.1977 and bin31.fa_assembly.RAST.CDS.970 and bin31.fa_assembly.RAST.CDS.971 and bin31.fa_assembly.RAST.CDS.970_mRNA and bin31.fa_assembly.RAST.CDS.971_mRNA and bin31.fa_assembly.RAST.CDS.1977_mRNA.
- ATP + 5'-Phosphoribosylformylglycinamidine → ADP + Phosphate + H+ + AIR in the cytosol. 2-(Formamido)-N1-(5-phosphoribosyl)acetamidine cyclo-ligase (ADP-forming) (EC 6.3.3.1), encoded by bin31.fa_assembly.RAST.CDS.1493 and bin31.fa_assembly.RAST.CDS.1493_mRNA.
- H2O + dAMP → Phosphate + Deoxyadenosine in the cytosol. 2'-Deoxyadenosine 5'-monophosphate phosphohydrolase (EC 3.1.3.5), encoded by bin31.fa_assembly.RAST.CDS.367_mRNA and bin31.fa_assembly.RAST.CDS.367.
- GDP + trdrd → H2O + dGDP + trdox in the cytosol. 2'-Deoxyguanosine 5'-diphosphate:oxidized-thioredoxin 2'-oxidoreductase (EC 1.17.4.1), encoded by bin31.fa_assembly.RAST.CDS.690.
- ATP + dIDP ⇌ ADP + dITP in the cytosol. ATP:dIDP phosphotransferase (EC 2.7.4.6), encoded by bin31.fa_assembly.RAST.CDS.1963_mRNA and bin31.fa_assembly.RAST.CDS.1963.
- ATP + trdrd → H2O + dATP + trdox in the cytosol. 2'-Deoxyadenosine 5'-triphosphate:oxydized-thioredoxin 2'-oxidoreductase (EC 1.17.4.2), encoded by bin31.fa_assembly.RAST.CDS.403 and bin31.fa_assembly.RAST.CDS.403_mRNA.
- ATP + dADP ⇌ ADP + dATP in the cytosol. ATP:dADP phosphotransferase (EC 2.7.4.6), encoded by bin31.fa_assembly.RAST.CDS.1963_mRNA and bin31.fa_assembly.RAST.CDS.1963.
- 5-Hydroxy-2-oxo-4-ureido-2,5-dihydro-1H-imidazole-5-carboxylate → CO2 + (R)-Allantoin in the cytosol. rxn04457, no gene assigned.
- ATP + H2O → ADP + Phosphate + H+ in the cytosol. ATP hydrolysis (EC 3.6.3.15, 3.6.3.3, 3.6.3.53, 3.6.3.24, 3.6.1.3, 3.6.4.1, 3.6.3.28, 3.6.3.52, 3.6.3.22, 3.6.4.5, 3.6.3.27, 3.6.4.12, 3.6.3.20, 3.6.3.33, 3.6.3.39, 3.6.4.13, 3.6.4.7, 3.6.3.17, 3.6.4.2, 3.6.3.23, 3.6.3.10, 3.6.3.14, 3.6.3.30, 3.6.3.4, 3.6.3.29, 3.6.3.26, 3.6.3.42, 3.6.3.47, 3.6.3.50, 3.6.4.9, 3.6.3.18, 3.6.3.25, 3.6.3.2, 3.6.3.55, 3.6.4.3, 3.6.1.15, 3.6.1.8, 3.6.3.44, 3.6.3.8, 3.6.4.8, 3.6.3.11, 3.6.3.21, 3.6.3.31, 3.6.3.35, 3.6.3.46, 3.6.3.41, 3.6.3.34, 3.6.3.5, 3.6.3.6, 3.6.3.9, 3.6.4.4, 3.6.3.36, 3.6.3.43, 3.6.3.12, 3.6.3.7, 3.6.3.40, 3.6.4.6, 3.6.3.48, 3.6.3.54, 3.6.3.19, 3.6.3.32, 3.6.3.16, 3.6.3.1, 3.6.4.10, 3.6.3.51, 3.6.4.11, 3.6.3.38, 3.6.3.37, 3.6.1.5, 3.6.3.49), no gene assigned.
- H2O + AMP → ribose-5-phosphate + Adenine in the cytosol. AMP phosphoribohydrolase (EC 3.2.2.4), no gene assigned.
- H2O + H+ + Adenine → NH3 + HYXN in the cytosol. Adenine aminohydrolase (EC 3.5.4.2), encoded by bin31.fa_assembly.RAST.CDS.139_mRNA and bin31.fa_assembly.RAST.CDS.139.
- D-Ribose + HYXN → H2O + Inosine in the cytosol. Inosine ribohydrolase (EC 3.2.2.2, 3.2.2.8, 3.2.2.1), no gene assigned.
- ATP + Inosine → ADP + H+ + IMP in the cytosol. ATP:inosine 5'-phosphotransferase (EC 2.7.1.73), encoded by bin31.fa_assembly.RAST.CDS.410.
- GTP + L-Aspartate + IMP → Phosphate + GDP + 2 H+ + Adenylosuccinate in the cytosol. IMP:L-aspartate ligase (GDP-forming) (EC 6.3.4.4), encoded by bin31.fa_assembly.RAST.CDS.775_mRNA and bin31.fa_assembly.RAST.CDS.775.
- H2O + IMP → Phosphate + Inosine in the cytosol. Inosine 5'-monophosphate phosphohydrolase (EC 3.1.3.5, 3.1.3.99), encoded by bin31.fa_assembly.RAST.CDS.367_mRNA and bin31.fa_assembly.RAST.CDS.367.
- H2O + NAD + IMP ⇌ NADH + H+ + XMP in the cytosol. IMP:NAD+ oxidoreductase (EC 1.1.1.205), encoded by bin31.fa_assembly.RAST.CDS.1809_mRNA and bin31.fa_assembly.RAST.CDS.2399 and bin31.fa_assembly.RAST.CDS.48 and bin31.fa_assembly.RAST.CDS.1809 and bin31.fa_assembly.RAST.CDS.1545_mRNA and bin31.fa_assembly.RAST.CDS.1545.
- H2O + ATP + L-Glutamine + XMP → PPi + AMP + L-Glutamate + 3 H+ + GMP in the cytosol. Xanthosine-5'-phosphate:L-glutamine amido-ligase (AMP-forming) (EC 6.3.5.2), encoded by bin31.fa_assembly.RAST.CDS.134 or (bin31.fa_assembly.RAST.CDS.133 and bin31.fa_assembly.RAST.CDS.134 and bin31.fa_assembly.RAST.CDS.133_mRNA).
- H2O + GMP → Phosphate + Guanosine in the cytosol. Guanosine 5'-monophosphate phosphohydrolase (EC 3.1.3.5), encoded by bin31.fa_assembly.RAST.CDS.367_mRNA and bin31.fa_assembly.RAST.CDS.367.
- ATP + Guanosine → ADP + H+ + GMP in the cytosol. ATP:guanosine 5'-phosphotransferase (EC 2.7.1.73), encoded by bin31.fa_assembly.RAST.CDS.410.
- H2O + XMP → Phosphate + Xanthosine in the cytosol. Xanthosine 5'-phosphate phosphohydrolase (EC 3.1.3.5), encoded by bin31.fa_assembly.RAST.CDS.367_mRNA and bin31.fa_assembly.RAST.CDS.367.
- ATP + IDP ⇌ ADP + ITP in the cytosol. ATP:IDP phosphotransferase (EC 2.7.4.6), encoded by bin31.fa_assembly.RAST.CDS.1963_mRNA and bin31.fa_assembly.RAST.CDS.1963.
- H2O + ITP → Phosphate + H+ + IDP in the cytosol. ITP phosphohydrolase (EC 3.6.1.-, 3.6.1.5, 3.6.1.15), encoded by (bin31.fa_assembly.RAST.CDS.1991 and bin31.fa_assembly.RAST.CDS.1991_mRNA) or bin31.fa_assembly.RAST.CDS.1991.

Genes: bin31.fa_assembly.RAST.CDS.400, bin31.fa_assembly.RAST.CDS.694, bin31.fa_assembly.RAST.CDS.1435_mRNA, bin31.fa_assembly.RAST.CDS.1435, bin31.fa_assembly.RAST.CDS.627_mRNA, bin31.fa_assembly.RAST.CDS.627, bin31.fa_assembly.RAST.CDS.139_mRNA, bin31.fa_assembly.RAST.CDS.139, bin31.fa_assembly.RAST.CDS.367_mRNA, bin31.fa_assembly.RAST.CDS.367, bin31.fa_assembly.RAST.CDS.134, bin31.fa_assembly.RAST.CDS.133, bin31.fa_assembly.RAST.CDS.133_mRNA, bin31.fa_assembly.RAST.CDS.403, bin31.fa_assembly.RAST.CDS.403_mRNA, bin31.fa_assembly.RAST.CDS.1807_mRNA, bin31.fa_assembly.RAST.CDS.1807, bin31.fa_assembly.RAST.CDS.1963_mRNA, bin31.fa_assembly.RAST.CDS.1963, bin31.fa_assembly.RAST.CDS.775_mRNA, bin31.fa_assembly.RAST.CDS.775, bin31.fa_assembly.RAST.CDS.969_mRNA, bin31.fa_assembly.RAST.CDS.969, bin31.fa_assembly.RAST.CDS.1882, bin31.fa_assembly.RAST.CDS.1640, bin31.fa_assembly.RAST.CDS.1430_mRNA, bin31.fa_assembly.RAST.CDS.1430, bin31.fa_assembly.RAST.CDS.1078, bin31.fa_assembly.RAST.CDS.1078_mRNA, bin31.fa_assembly.RAST.CDS.410, bin31.fa_assembly.RAST.CDS.865, bin31.fa_assembly.RAST.CDS.865_mRNA, bin31.fa_assembly.RAST.CDS.1493, bin31.fa_assembly.RAST.CDS.1493_mRNA, bin31.fa_assembly.RAST.CDS.1809_mRNA, bin31.fa_assembly.RAST.CDS.2399, bin31.fa_assembly.RAST.CDS.48, bin31.fa_assembly.RAST.CDS.1809, bin31.fa_assembly.RAST.CDS.1545_mRNA, bin31.fa_assembly.RAST.CDS.1545, bin31.fa_assembly.RAST.CDS.1977, bin31.fa_assembly.RAST.CDS.970, bin31.fa_assembly.RAST.CDS.971, bin31.fa_assembly.RAST.CDS.970_mRNA, bin31.fa_assembly.RAST.CDS.971_mRNA, bin31.fa_assembly.RAST.CDS.1977_mRNA, bin31.fa_assembly.RAST.CDS.1991, bin31.fa_assembly.RAST.CDS.1991_mRNA, bin31.fa_assembly.RAST.CDS.690